Results_151012_glucose_0.25_iMM904_NADcorrected_1127_FTHFLm_g_m_n_c (tlawrence3/Tasmanian-Devil): Cysteine Metabolism
Organism: Saccharomyces cerevisiae S288C
5 reactions and 7 genes.
The model file names no subsystems; reactions are grouped by the subsystem or pathway that their identifiers have in BiGG, VMH, KEGG or MetaCyc, so a group may be only a fragment of its pathway.

- O Acetyl L serine -> Acetate + L_Cysteine in the cytosol. Cysteine synthase (EC 2.5.1.47, 2.5.1.65), encoded by MCY1 [YGR012W].
- AMP <-> Adenosine 5 phosphosulfate in the cytosol. Sulfate adenylyltransferase  ADP (EC 2.7.7.5), encoded by APA1 [YCL050C].
- Adenosine 5 phosphosulfate -> 3 Phosphoadenylyl sulfate in the cytosol. Adenylyl-sulfate kinase (EC 2.7.1.25), encoded by MET14 [YKL001C].
- 3 Phosphoadenylyl sulfate + Reduced_thioredoxin -> Adenosine 3 5 bisphosphate + Oxidized_thioredoxin in the cytosol. Phosphoadenylyl-sulfate reductase (thioredoxin) (EC 1.8.4.8), encoded by (MET16 [YPR167C] and TRX1 [YLR043C]) or (MET16 [YPR167C] and TRX2 [YGR209C]).
- Adenosine 3 5 bisphosphate -> AMP in the cytosol. 3',5'-bisphosphate nucleotidase (EC 3.1.3.7, 3.1.3.97), encoded by MET22 [YOL064C].

Genes: MET14, MET22, MCY1, MET16, TRX1, TRX2, APA1